# De Novo Triacylglycerol Biosynthesis TG(18:0/18:3(6Z,9Z,12Z)/22:4(7Z,10Z,13Z,16Z)) (SMP0065901, PW066911)

Organism: Mus musculus
Category: Metabolic

## Summary
A triglyceride (TG, triacylglycerol, TAG, or triacylglyceride) is an ester derived from glycerol and three fatty acids. Triglycerides are the main constituents of body fat in humans and other animals, as well as vegetable fat. They are also present in the blood to enable the bidirectional transference of adipose fat and blood glucose from the liver, and are a major component of human skin oils (Wikipedia). De novo biosynthesis of triglycerides is also known as the phosphatidic acid pathway, and it is mainly associated with the liver and adipose tissue. All membrane-localized enzymes are coloured dark green in the image. First, dihydroxyacetone phosphate (or glycerone phosphate) from glycolysis is used by the cytosolic enzyme glycerol-3-phosphate dehydrogenase [NAD(+)] to synthesize sn-glycerol 3-phosphate. Second, the mitochondrial outer membrane enzyme glycerol-3-phosphate acyltransferase esterifies an acyl-group to the sn-1 position of sn-glycerol 3-phosphate to form 1-acyl-sn-glycerol 3-phosphate (lysophosphatidic acid or LPA). The next three steps are localized to the endoplasmic reticulum membrane. The enzyme 1-acyl-sn-glycerol-3-phosphate acyltransferase converts LPA into phosphatidic acid (1,2-diacyl-sn-glycerol 3-phosphate) by esterifying an acyl-group to the sn-2 position of the glycerol backbone. Next, magnesium-dependent phosphatidate phosphatase catalyzes the conversion of phosphatidic acid into diacylglycerol. Last, the enzyme diacylglycerol O-acyltransferase synthesizes triacylglycerol from diacylglycerol and a fatty acyl-CoA.

## Reactions
1. NADH + Dihydroxyacetone phosphate + Hydrogen Ion => NAD + Glycerol 3-phosphate; catalysed by Glycerol-3-phosphate dehydrogenase [NAD(+)], cytoplasmic (Gpd1)
2. Stearoyl-CoA + Glycerol 3-phosphate => Coenzyme A + LPA(18:0/0:0); catalysed by Glycerol-3-phosphate acyltransferase 1, mitochondrial (Gpam)
3. Transport: LPA(18:0/0:0) [Mitochondrial Outer Membrane] => LPA(18:0/0:0) [Endoplasmic Reticulum Membrane]
4. LPA(18:0/0:0) + gamma-Linolenoyl-CoA => Coenzyme A + PA(18:0/18:3(6Z,9Z,12Z)); catalysed by 1-acyl-sn-glycerol-3-phosphate acyltransferase beta (Agpat2)
5. PA(18:0/18:3(6Z,9Z,12Z)) + Water => DG(18:0/18:3(6Z,9Z,12Z)/0:0) + Phosphate; catalysed by Phosphatidate phosphatase LPIN1 (Lpin1)
6. DG(18:0/18:3(6Z,9Z,12Z)/0:0) + Adrenoyl-CoA => Coenzyme A + TG(18:0/18:3(6Z,9Z,12Z)/22:4(7Z,10Z,13Z,16Z)); catalysed by Diacylglycerol O-acyltransferase 1 (Dgat1)

## Linked pathways
Glycolysis via Dihydroxyacetone phosphate

## Proteins
Diacylglycerol O-acyltransferase 1 (Dgat1, Q9Z2A7); Glycerol-3-phosphate acyltransferase 1, mitochondrial (Gpam, Q61586); Phosphatidate phosphatase LPIN1 (Lpin1, Q91ZP3); 1-acyl-sn-glycerol-3-phosphate acyltransferase beta (Agpat2, Q8K3K7); Glycerol-3-phosphate dehydrogenase [NAD(+)], cytoplasmic (Gpd1, P13707)

## Metabolites
Adrenoyl-CoA; Coenzyme A; DG(18:0/18:3(6Z,9Z,12Z)/0:0); Dihydroxyacetone phosphate; Glycerol 3-phosphate; Hydrogen Ion; LPA(18:0/0:0); NAD; NADH; PA(18:0/18:3(6Z,9Z,12Z)); Phosphate; Stearoyl-CoA; TG(18:0/18:3(6Z,9Z,12Z)/22:4(7Z,10Z,13Z,16Z)); Water; gamma-Linolenoyl-CoA